Biosynthesis of secondary metabolites - Burkholderia arboris (part 1 of 3)
KEGG pathway bari01110
Organism: Burkholderia arboris (Prokaryotes > Bacteria > Betaproteobacteria > Burkholderia)
Derived from the reference map by orthology, which does not show that the pathway is active here.
Class: Pathway map

## Valine/isoleucine biosynthesis, pyruvate => valine / 2-oxobutanoate => isoleucine (module M00019, complete in this genome)
1. Pyruvate <=> (S)-2-Acetolactate. (S)-2-Acetolactate + CO2 <=> 2 Pyruvate (R00226, EC 2.2.1.6). Catalysed by acetolactate synthase I/II/III large subunit: NLX30_00680, NLX30_13275, NLX30_18580, NLX30_28165, NLX30_34145; acetolactate synthase I/III small subunit: ilvN (NLX30_13270).
2. (S)-2-Acetolactate <=> 3-Hydroxy-3-methyl-2-oxobutanoic acid (R05071, EC 1.1.1.86). Catalysed by ketol-acid reductoisomerase: ilvC (NLX30_13265).
3. 3-Hydroxy-3-methyl-2-oxobutanoic acid <=> (R)-2,3-Dihydroxy-3-methylbutanoate. (R)-2,3-Dihydroxy-3-methylbutanoate + NADP+ <=> 3-Hydroxy-3-methyl-2-oxobutanoic acid + NADPH + H+ (R04440, EC 1.1.1.86). Catalysed by ketol-acid reductoisomerase: ilvC.
* Alternative to steps 2-3: (S)-2-Acetolactate => (R)-2,3-Dihydroxy-3-methylbutanoate. (R)-2,3-Dihydroxy-3-methylbutanoate + NADP+ <=> (S)-2-Acetolactate + NADPH + H+ (R04439, EC 1.1.1.86). Catalysed by ketol-acid reductoisomerase: ilvC.
4. (R)-2,3-Dihydroxy-3-methylbutanoate <=> 3-Methyl-2-oxobutanoic acid. (R)-2,3-Dihydroxy-3-methylbutanoate <=> 3-Methyl-2-oxobutanoic acid + H2O (R04441, EC 4.2.1.9). Catalysed by dihydroxy-acid dehydratase: ilvD (NLX30_14490), ilvD (NLX30_22400), ilvD (NLX30_32335).
5. 3-Methyl-2-oxobutanoic acid <=> L-Valine. L-Valine + 2-Oxoglutarate <=> 3-Methyl-2-oxobutanoic acid + L-Glutamate (R01214, EC 2.6.1.42). Catalysed by branched-chain amino acid aminotransferase: NLX30_15345.
6. New starting compound: 2-Oxobutanoate <=> (S)-2-Aceto-2-hydroxybutanoate. Pyruvate + 2-Oxobutanoate <=> (S)-2-Aceto-2-hydroxybutanoate + CO2 (R08648, EC 2.2.1.6). Catalysed by acetolactate synthase I/II/III large subunit: NLX30_00680, NLX30_13275, NLX30_18580, NLX30_28165, NLX30_34145; acetolactate synthase I/III small subunit: ilvN.
7. (S)-2-Aceto-2-hydroxybutanoate <=> (R)-3-Hydroxy-3-methyl-2-oxopentanoate (R05069, EC 1.1.1.86). Catalysed by ketol-acid reductoisomerase: ilvC.
8. (R)-3-Hydroxy-3-methyl-2-oxopentanoate <=> (R)-2,3-Dihydroxy-3-methylpentanoate. (R)-2,3-Dihydroxy-3-methylpentanoate + NADP+ <=> (R)-3-Hydroxy-3-methyl-2-oxopentanoate + NADPH + H+ (R05068, EC 1.1.1.86). Catalysed by ketol-acid reductoisomerase: ilvC.
9. (R)-2,3-Dihydroxy-3-methylpentanoate <=> (S)-3-Methyl-2-oxopentanoic acid. (R)-2,3-Dihydroxy-3-methylpentanoate <=> (S)-3-Methyl-2-oxopentanoic acid + H2O (R05070, EC 4.2.1.9). Catalysed by dihydroxy-acid dehydratase: ilvD.
10. (S)-3-Methyl-2-oxopentanoic acid <=> L-Isoleucine. L-Isoleucine + 2-Oxoglutarate <=> (S)-3-Methyl-2-oxopentanoic acid + L-Glutamate (R02199, EC 2.6.1.42). Catalysed by branched-chain amino acid aminotransferase: NLX30_15345.

## Histidine biosynthesis, PRPP => histidine (module M00026, complete in this genome)
1. 5-Phospho-alpha-D-ribose 1-diphosphate <=> 1-(5-Phospho-D-ribosyl)-ATP. 1-(5-Phospho-D-ribosyl)-ATP + Diphosphate <=> ATP + 5-Phospho-alpha-D-ribose 1-diphosphate (R01071, EC 2.4.2.17). Catalysed by ATP phosphoribosyltransferase: hisG (NLX30_01970); ATP phosphoribosyltransferase regulatory subunit: NLX30_10645.
2. 1-(5-Phospho-D-ribosyl)-ATP <=> Phosphoribosyl-AMP. 1-(5-Phospho-D-ribosyl)-ATP + H2O <=> Phosphoribosyl-AMP + Diphosphate (R04035, EC 3.6.1.31). Catalysed by phosphoribosyl-ATP pyrophosphohydrolase: NLX30_02015.
3. Phosphoribosyl-AMP <=> 5-(5-Phospho-D-ribosylaminoformimino)-1-(5-phosphoribosyl)-imidazole-4-carboxamide. Phosphoribosyl-AMP + H2O <=> 5-(5-Phospho-D-ribosylaminoformimino)-1-(5-phosphoribosyl)-imidazole-4-carboxamide (R04037, EC 3.5.4.19). Catalysed by phosphoribosyl-AMP cyclohydrolase: hisI (NLX30_02010).
4. 5-(5-Phospho-D-ribosylaminoformimino)-1-(5-phosphoribosyl)-imidazole-4-carboxamide <=> N-(5'-Phospho-D-1'-ribulosylformimino)-5-amino-1-(5''-phospho-D-ribosyl)-4-imidazolecarboxamide (R04640, EC 5.3.1.16). Catalysed by phosphoribosylformimino-5-aminoimidazole carboxamide ribotide isomerase: hisA (NLX30_02000).
5. N-(5'-Phospho-D-1'-ribulosylformimino)-5-amino-1-(5''-phospho-D-ribosyl)-4-imidazolecarboxamide <=> D-erythro-1-(Imidazol-4-yl)glycerol 3-phosphate. N-(5'-Phospho-D-1'-ribulosylformimino)-5-amino-1-(5''-phospho-D-ribosyl)-4-imidazolecarboxamide + L-Glutamine <=> D-erythro-1-(Imidazol-4-yl)glycerol 3-phosphate + 1-(5'-Phosphoribosyl)-5-amino-4-imidazolecarboxamide + L-Glutamate (R04558, EC 4.3.2.10). Catalysed by imidazole glycerol-phosphate synthase subunit HisF: hisF (NLX30_02005); imidazole glycerol-phosphate synthase subunit HisH: hisH (NLX30_01995).
6. D-erythro-1-(Imidazol-4-yl)glycerol 3-phosphate <=> 3-(Imidazol-4-yl)-2-oxopropyl phosphate. D-erythro-1-(Imidazol-4-yl)glycerol 3-phosphate <=> 3-(Imidazol-4-yl)-2-oxopropyl phosphate + H2O (R03457, EC 4.2.1.19). Catalysed by imidazoleglycerol-phosphate dehydratase: hisB (NLX30_01985).
7. 3-(Imidazol-4-yl)-2-oxopropyl phosphate <=> L-Histidinol phosphate. L-Histidinol phosphate + 2-Oxoglutarate <=> 3-(Imidazol-4-yl)-2-oxopropyl phosphate + L-Glutamate (R03243, EC 2.6.1.9). Catalysed by histidinol-phosphate aminotransferase: hisC (NLX30_01980), hisC (NLX30_16230), NLX30_35820.
8. L-Histidinol phosphate <=> L-Histidinol. L-Histidinol phosphate + H2O <=> L-Histidinol + Orthophosphate (R03013, EC 3.1.3.15). Catalysed by histidinol-phosphatase: NLX30_03680, NLX30_20950.
9. L-Histidinol <=> L-Histidinal. L-Histidinol + NAD+ <=> L-Histidinal + NADH + H+ (R03012, EC 1.1.1.23). Catalysed by histidinol dehydrogenase: hisD (NLX30_01975).
10. L-Histidinal <=> L-Histidine. L-Histidinal + H2O + NAD+ <=> L-Histidine + NADH + H+ (R01163, EC 1.1.1.23). Catalysed by histidinol dehydrogenase: hisD.

## Heme biosynthesis, plants and bacteria, glutamate => heme (module M00121, complete in this genome)
1. L-Glutamate <=> L-Glutamyl-tRNA(Glu). tRNA(Glu) + L-Glutamate + ATP <=> L-Glutamyl-tRNA(Glu) + Diphosphate + AMP (R05578, EC 6.1.1.17). Catalysed by glutamyl-tRNA synthetase: gltX (NLX30_11985).
2. L-Glutamyl-tRNA(Glu) <=> (S)-4-Amino-5-oxopentanoate. L-Glutamyl-tRNA(Glu) + NADPH + H+ <=> (S)-4-Amino-5-oxopentanoate + tRNA(Glu) + NADP+ (R04109, EC 1.2.1.70). Catalysed by glutamyl-tRNA reductase: hemA (NLX30_02385).
3. (S)-4-Amino-5-oxopentanoate <=> 5-Aminolevulinate. 5-Aminolevulinate <=> (S)-4-Amino-5-oxopentanoate (R02272, EC 5.4.3.8). Catalysed by glutamate-1-semialdehyde 2,1-aminomutase: hemL (NLX30_04730), NLX30_23240.
4. 5-Aminolevulinate <=> Porphobilinogen. 2 5-Aminolevulinate <=> Porphobilinogen + 2 H2O (R00036, EC 4.2.1.24). Catalysed by porphobilinogen synthase: hemB (NLX30_01730).
5. Porphobilinogen <=> Hydroxymethylbilane. 4 Porphobilinogen + H2O <=> Hydroxymethylbilane + 4 Ammonia (R00084, EC 2.5.1.61). Catalysed by hydroxymethylbilane synthase: hemC (NLX30_14285).
6. Hydroxymethylbilane <=> Uroporphyrinogen III. Hydroxymethylbilane <=> Uroporphyrinogen III + H2O (R03165, EC 4.2.1.75). Catalysed by uroporphyrinogen III methyltransferase / synthase: hemDX (NLX30_14280).
7. Uroporphyrinogen III <=> Coproporphyrinogen III. Uroporphyrinogen III <=> Coproporphyrinogen III + 4 CO2 (R03197, EC 4.1.1.37). Catalysed by uroporphyrinogen decarboxylase: hemE (NLX30_00550).
8. Coproporphyrinogen III <=> Protoporphyrinogen IX. Coproporphyrinogen III + Oxygen <=> Protoporphyrinogen IX + 2 CO2 + 2 H2O (R03220, EC 1.3.3.3). Catalysed by coproporphyrinogen III oxidase: hemF (NLX30_13430). Alternatively: Coproporphyrinogen III + 2 S-Adenosyl-L-methionine <=> Protoporphyrinogen IX + 2 CO2 + 2 L-Methionine + 2 5'-Deoxyadenosine (R06895, EC 1.3.98.3). Catalysed by oxygen-independent coproporphyrinogen III oxidase: hemN (NLX30_04490).
9. Protoporphyrinogen IX => Protoporphyrin. Protoporphyrinogen IX + 3 Acceptor <=> Protoporphyrin + 3 Reduced acceptor (R12605, EC 1.3.99.-). Catalysed by protoporphyrinogen IX oxidase: NLX30_03150, NLX30_24110.
10. Protoporphyrin <=> Heme. Protoporphyrin + Fe2+ <=> Heme + 2 H+ (R00310, EC 4.98.1.1). Catalysed by protoporphyrin/coproporphyrin ferrochelatase: hemH (NLX30_03610).

## Riboflavin biosynthesis, plants and bacteria, GTP => riboflavin/FMN/FAD (module M00125, complete in this genome)
1. GTP <=> 2,5-Diamino-6-(5-phospho-D-ribosylamino)pyrimidin-4(3H)-one. GTP + 4 H2O <=> Formate + 2,5-Diamino-6-(5-phospho-D-ribosylamino)pyrimidin-4(3H)-one + 2 Orthophosphate (R00425, EC 3.5.4.25). Catalysed by GTP cyclohydrolase II: ribA (NLX30_27845); 3,4-dihydroxy 2-butanone 4-phosphate synthase / GTP cyclohydrolase II: ribBA (NLX30_04700), ribB (NLX30_28710), ribBA (NLX30_30890).
2. 2,5-Diamino-6-(5-phospho-D-ribosylamino)pyrimidin-4(3H)-one <=> 5-Amino-6-(5'-phosphoribosylamino)uracil. 2,5-Diamino-6-(5-phospho-D-ribosylamino)pyrimidin-4(3H)-one + H2O <=> 5-Amino-6-(5'-phosphoribosylamino)uracil + Ammonia (R03459, EC 3.5.4.26). Catalysed by diaminohydroxyphosphoribosylaminopyrimidine deaminase / 5-amino-6-(5-phosphoribosylamino)uracil reductase: ribD (NLX30_04725).
3. 5-Amino-6-(5'-phosphoribosylamino)uracil <=> 5-Amino-6-(5'-phospho-D-ribitylamino)uracil. 5-Amino-6-(5'-phospho-D-ribitylamino)uracil + NADP+ <=> 5-Amino-6-(5'-phosphoribosylamino)uracil + NADPH + H+ (R03458, EC 1.1.1.193). Catalysed by diaminohydroxyphosphoribosylaminopyrimidine deaminase / 5-amino-6-(5-phosphoribosylamino)uracil reductase: ribD.
4. 5-Amino-6-(5'-phospho-D-ribitylamino)uracil <=> 5-Amino-6-(1-D-ribitylamino)uracil. 5-Amino-6-(5'-phospho-D-ribitylamino)uracil + H2O <=> 5-Amino-6-(1-D-ribitylamino)uracil + Orthophosphate (R07280, EC 3.1.3.104). Catalysed by FMN hydrolase / 5-amino-6-(5-phospho-D-ribitylamino)uracil phosphatase: NLX30_19820.
5. New starting compound: D-Ribulose 5-phosphate <=> L-3,4-Dihydroxybutan-2-one 4-phosphate. D-Ribulose 5-phosphate <=> L-3,4-Dihydroxybutan-2-one 4-phosphate + Formate (R07281, EC 4.1.99.12). Catalysed by 3,4-dihydroxy 2-butanone 4-phosphate synthase: ribB (NLX30_15630); 3,4-dihydroxy 2-butanone 4-phosphate synthase / GTP cyclohydrolase II: ribBA, ribB.
6. 5-Amino-6-(1-D-ribitylamino)uracil + L-3,4-Dihydroxybutan-2-one 4-phosphate <=> 6,7-Dimethyl-8-(D-ribityl)lumazine. 5-Amino-6-(1-D-ribitylamino)uracil + L-3,4-Dihydroxybutan-2-one 4-phosphate <=> 6,7-Dimethyl-8-(D-ribityl)lumazine + 2 H2O + Orthophosphate (R04457, EC 2.5.1.78). Catalysed by 6,7-dimethyl-8-ribityllumazine synthase: ribH (NLX30_04695), NLX30_30465.
7. 6,7-Dimethyl-8-(D-ribityl)lumazine <=> Riboflavin. 2 6,7-Dimethyl-8-(D-ribityl)lumazine <=> Riboflavin + 5-Amino-6-(1-D-ribitylamino)uracil (R00066, EC 2.5.1.9). Catalysed by riboflavin synthase: NLX30_04720, NLX30_18520.
8. Riboflavin <=> FMN. ATP + Riboflavin <=> ADP + FMN (R00549, EC 2.7.1.26). Catalysed by riboflavin kinase / FMN adenylyltransferase: NLX30_14730.
9. FMN <=> FAD. ATP + FMN <=> Diphosphate + FAD (R00161, EC 2.7.7.2). Catalysed by riboflavin kinase / FMN adenylyltransferase: NLX30_14730.

## Ubiquinone biosynthesis, prokaryotes, chorismate (+ polyprenyl-PP) => ubiquinol (module M00117, complete in this genome)
1. Chorismate <=> 4-Hydroxybenzoate. 4-Hydroxybenzoate + Pyruvate <=> Chorismate (R01302, EC 4.1.3.40). Catalysed by chorismate lyase: NLX30_13680; chorismate lyase / 3-hydroxybenzoate synthase: NLX30_15985.
2. 4-Hydroxybenzoate + all-trans-Polyprenyl diphosphate <=> 4-Hydroxy-3-polyprenylbenzoate. all-trans-Polyprenyl diphosphate + 4-Hydroxybenzoate <=> 4-Hydroxy-3-polyprenylbenzoate + Diphosphate (R05000, EC 2.5.1.39). Catalysed by 4-hydroxybenzoate polyprenyltransferase: ubiA (NLX30_03520).
3. 4-Hydroxy-3-polyprenylbenzoate <=> 2-Polyprenylphenol. 2-Polyprenylphenol + CO2 <=> 4-Hydroxy-3-polyprenylbenzoate (R04985, EC 4.1.1.98). Catalysed by 4-hydroxy-3-polyprenylbenzoate decarboxylase: NLX30_04675; flavin prenyltransferase: NLX30_02365, NLX30_25925.
4. 2-Polyprenylphenol <=> 2-Polyprenyl-6-hydroxyphenol. 2-Polyprenylphenol + NADPH + H+ + Oxygen <=> 2-Polyprenyl-6-hydroxyphenol + NADP+ + H2O (R08768, EC 1.14.13.240). Catalysed by 2-polyprenylphenol 6-hydroxylase: NLX30_02460.
5. 2-Polyprenyl-6-hydroxyphenol <=> 2-Polyprenyl-6-methoxyphenol. 2-Polyprenyl-6-hydroxyphenol + S-Adenosyl-L-methionine <=> 2-Polyprenyl-6-methoxyphenol + S-Adenosyl-L-homocysteine (R08769, EC 2.1.1.222). Catalysed by 2-polyprenyl-6-hydroxyphenyl methylase / 3-demethylubiquinone-9 3-methyltransferase: ubiG (NLX30_05285).
6. 2-Polyprenyl-6-methoxyphenol <=> 2-Methoxy-6-all-trans-polyprenyl-1,4-benzoquinol. 2-Polyprenyl-6-methoxyphenol + Oxygen <=> 2-Methoxy-6-all-trans-polyprenyl-1,4-benzoquinol + H2O (R12658, EC 1.14.13.-). Catalysed by 2-octaprenyl-6-methoxyphenol hydroxylase: NLX30_03340.
7. 2-Methoxy-6-all-trans-polyprenyl-1,4-benzoquinol <=> 5-Methoxy-2-methyl-3-(all-trans-polyprenyl)benzene-1,4-diol. S-Adenosyl-L-methionine + 2-Methoxy-6-all-trans-polyprenyl-1,4-benzoquinol <=> S-Adenosyl-L-homocysteine + 5-Methoxy-2-methyl-3-(all-trans-polyprenyl)benzene-1,4-diol (R09737, EC 2.1.1.201). Catalysed by demethylmenaquinone methyltransferase / 2-methoxy-6-polyprenyl-1,4-benzoquinol methylase: ubiE (NLX30_15845).
8. 5-Methoxy-2-methyl-3-(all-trans-polyprenyl)benzene-1,4-diol <=> 3-Demethylubiquinol. 5-Methoxy-2-methyl-3-(all-trans-polyprenyl)benzene-1,4-diol + Reduced acceptor + Oxygen <=> 3-Demethylubiquinol + Acceptor + H2O (R12067, EC 1.14.99.60). Catalysed by 3-demethoxyubiquinol 3-hydroxylase: coq7 (NLX30_02605).
9. 3-Demethylubiquinol <=> Ubiquinol. S-Adenosyl-L-methionine + 3-Demethylubiquinol <=> S-Adenosyl-L-homocysteine + Ubiquinol (R12657, EC 2.1.1.64). Catalysed by 2-polyprenyl-6-hydroxyphenyl methylase / 3-demethylubiquinone-9 3-methyltransferase: ubiG.

## Shikimate pathway, phosphoenolpyruvate + erythrose-4P => chorismate (module M00022, complete in this genome)
1. Phosphoenolpyruvate + D-Erythrose 4-phosphate <=> 2-Dehydro-3-deoxy-D-arabino-heptonate 7-phosphate. Phosphoenolpyruvate + D-Erythrose 4-phosphate + H2O <=> 2-Dehydro-3-deoxy-D-arabino-heptonate 7-phosphate + Orthophosphate (R01826, EC 2.5.1.54). Catalysed by 3-deoxy-7-phosphoheptulonate synthase: aroG (NLX30_03565), NLX30_23380, NLX30_26730.
2. 2-Dehydro-3-deoxy-D-arabino-heptonate 7-phosphate <=> 3-Dehydroquinate. 2-Dehydro-3-deoxy-D-arabino-heptonate 7-phosphate <=> 3-Dehydroquinate + Orthophosphate (R03083, EC 4.2.3.4). Catalysed by 3-dehydroquinate synthase: aroB (NLX30_01805).
3. 3-Dehydroquinate <=> 3-Dehydroshikimate. 3-Dehydroquinate <=> 3-Dehydroshikimate + H2O (R03084, EC 4.2.1.10). Catalysed by 3-dehydroquinate dehydratase II: aroQ (NLX30_02885), aroQ (NLX30_24600).
4. 3-Dehydroshikimate <=> Shikimate. Shikimate + NADP+ <=> 3-Dehydroshikimate + NADPH + H+ (R02413, EC 1.1.1.25). Catalysed by shikimate dehydrogenase: aroE (NLX30_02915).
5. Shikimate <=> Shikimate 3-phosphate. ATP + Shikimate <=> ADP + Shikimate 3-phosphate (R02412, EC 2.7.1.71). Catalysed by shikimate kinase: aroK (NLX30_01800), NLX30_26770.
6. Shikimate 3-phosphate <=> 5-O-(1-Carboxyvinyl)-3-phosphoshikimate. Phosphoenolpyruvate + Shikimate 3-phosphate <=> Orthophosphate + 5-O-(1-Carboxyvinyl)-3-phosphoshikimate (R03460, EC 2.5.1.19). Catalysed by 3-phosphoshikimate 1-carboxyvinyltransferase: aroA (NLX30_05320).
7. 5-O-(1-Carboxyvinyl)-3-phosphoshikimate <=> Chorismate. 5-O-(1-Carboxyvinyl)-3-phosphoshikimate <=> Chorismate + Orthophosphate (R01714, EC 4.2.3.5). Catalysed by chorismate synthase: aroC (NLX30_07855).

## Tryptophan biosynthesis, chorismate => tryptophan (module M00023, complete in this genome)
1. Chorismate <=> Anthranilate. Chorismate + Ammonia <=> Anthranilate + Pyruvate + H2O (R00985, EC 4.1.3.27). Catalysed by anthranilate synthase component I: trpE (NLX30_02505); anthranilate synthase component II: NLX30_02500. Alternatively: Chorismate + L-Glutamine <=> Anthranilate + Pyruvate + L-Glutamate (R00986, EC 4.1.3.27). Catalysed by anthranilate synthase component I: trpE; anthranilate synthase component II: NLX30_02500.
2. Anthranilate <=> N-(5-Phospho-D-ribosyl)anthranilate. N-(5-Phospho-D-ribosyl)anthranilate + Diphosphate <=> Anthranilate + 5-Phospho-alpha-D-ribose 1-diphosphate (R01073, EC 2.4.2.18). Catalysed by anthranilate phosphoribosyltransferase: trpD (NLX30_02495).
3. N-(5-Phospho-D-ribosyl)anthranilate <=> 1-(2-Carboxyphenylamino)-1-deoxy-D-ribulose 5-phosphate (R03509, EC 5.3.1.24). Catalysed by phosphoribosylanthranilate isomerase: NLX30_33465.
4. 1-(2-Carboxyphenylamino)-1-deoxy-D-ribulose 5-phosphate <=> Indoleglycerol phosphate. 1-(2-Carboxyphenylamino)-1-deoxy-D-ribulose 5-phosphate <=> Indoleglycerol phosphate + CO2 + H2O (R03508, EC 4.1.1.48). Catalysed by indole-3-glycerol phosphate synthase: trpC (NLX30_02490).
5. Indoleglycerol phosphate <=> L-Tryptophan. L-Serine + Indoleglycerol phosphate <=> L-Tryptophan + D-Glyceraldehyde 3-phosphate + H2O (R02722, EC 4.2.1.20). Catalysed by tryptophan synthase alpha chain: trpA (NLX30_33450); tryptophan synthase beta chain: trpB (NLX30_33460).

## Glyoxylate cycle (module M00012, complete in this genome)
1. Acetyl-CoA + Oxaloacetate <=> Citrate. Citrate + CoA <=> Acetyl-CoA + H2O + Oxaloacetate (R00351, EC 2.3.3.1, 2.3.3.5). Catalysed by citrate synthase: NLX30_14855, NLX30_28480, gltA (NLX30_33585); 2-methylcitrate synthase: prpC (NLX30_23655).
2. Citrate <=> cis-Aconitate. Citrate <=> cis-Aconitate + H2O (R01325, EC 4.2.1.3). Catalysed by aconitate hydratase: acnA (NLX30_33640); aconitate hydratase 2 / 2-methylisocitrate dehydratase: acnB (NLX30_28230).
3. cis-Aconitate <=> Isocitrate. Isocitrate <=> cis-Aconitate + H2O (R01900, EC 4.2.1.3). Catalysed by aconitate hydratase: acnA; aconitate hydratase 2 / 2-methylisocitrate dehydratase: acnB.
4. Isocitrate <=> Glyoxylate. Isocitrate <=> Succinate + Glyoxylate (R00479, EC 4.1.3.1). Catalysed by isocitrate/methylisocitrate lyase: aceA (NLX30_11910), NLX30_30360.
5. Acetyl-CoA + Glyoxylate <=> (S)-Malate. (S)-Malate + CoA <=> Acetyl-CoA + H2O + Glyoxylate (R00472, EC 2.3.3.9). Catalysed by malate synthase: aceB (NLX30_11930), NLX30_23015.
6. (S)-Malate <=> Oxaloacetate. (S)-Malate + NAD+ <=> Oxaloacetate + NADH + H+ (R00342, EC 1.1.1.37). Catalysed by malate dehydrogenase: NLX30_33620.

## Threonine biosynthesis, aspartate => homoserine => threonine (module M00018, complete in this genome)
1. L-Aspartate <=> 4-Phospho-L-aspartate. ATP + L-Aspartate <=> ADP + 4-Phospho-L-aspartate (R00480, EC 2.7.2.4). Catalysed by aspartate kinase: NLX30_12100.
2. 4-Phospho-L-aspartate <=> L-Aspartate 4-semialdehyde. L-Aspartate 4-semialdehyde + Orthophosphate + NADP+ <=> 4-Phospho-L-aspartate + NADPH + H+ (R02291, EC 1.2.1.11). Catalysed by aspartate-semialdehyde dehydrogenase: asd (NLX30_33490).
3. L-Aspartate 4-semialdehyde <=> L-Homoserine. L-Homoserine + NAD+ <=> L-Aspartate 4-semialdehyde + NADH + H+ (R01773, EC 1.1.1.3). Catalysed by homoserine dehydrogenase: NLX30_10910. Alternatively: L-Homoserine + NADP+ <=> L-Aspartate 4-semialdehyde + NADPH + H+ (R01775, EC 1.1.1.3). Catalysed by homoserine dehydrogenase: NLX30_10910.
4. L-Homoserine <=> O-Phospho-L-homoserine. ATP + L-Homoserine <=> ADP + O-Phospho-L-homoserine (R01771, EC 2.7.1.39). Catalysed by homoserine kinase type II: NLX30_33995.
5. O-Phospho-L-homoserine <=> L-Threonine. O-Phospho-L-homoserine + H2O <=> L-Threonine + Orthophosphate (R01466, EC 4.2.3.1). Catalysed by threonine synthase: thrC (NLX30_10905).

## Lycopene biosynthesis, geranylgeranyl-PP => lycopene (module M00097, complete in this genome)
1. Geranylgeranyl diphosphate <=> Prephytoene diphosphate. 2 Geranylgeranyl diphosphate <=> Diphosphate + Prephytoene diphosphate (R02065, EC 2.5.1.32). Catalysed by 15-cis-phytoene synthase: hpnD (NLX30_11335).
2. Prephytoene diphosphate <=> 15-cis-Phytoene. Prephytoene diphosphate <=> Diphosphate + 15-cis-Phytoene (R04218, EC 2.5.1.32). Catalysed by 15-cis-phytoene synthase: hpnD.
3. 15-cis-Phytoene <=> 15,9'-dicis-Phytofluene. Reaction R09653. No gene is listed for this step.
4. 15,9'-dicis-Phytofluene <=> 9,15,9'-tricis-zeta-Carotene. Reaction R09654. No gene is listed for this step.
5. 9,15,9'-tricis-zeta-Carotene <=> 9,9'-dicis-zeta-Carotene. Reaction R09655. No gene is listed for this step.
6. 9,9'-dicis-zeta-Carotene <=> 7,9,9'-tricis-Neurosporene. Reaction R09656. No gene is listed for this step.
7. 7,9,9'-tricis-Neurosporene <=> 7,9,7',9'-tetracis-Lycopene. Reaction R09658. No gene is listed for this step.
8. 7,9,7',9'-tetracis-Lycopene <=> Lycopene. Reaction R07512. No gene is listed for this step.
9. From the product of step 2: 15-cis-Phytoene <=> all-trans-Phytofluene. 15-cis-Phytoene + Acceptor <=> all-trans-Phytofluene + Reduced acceptor (R09692, EC 1.3.99.28, 1.3.99.29, 1.3.99.31). Catalysed by phytoene desaturase: NLX30_20295.
10. all-trans-Phytofluene <=> all-trans-zeta-Carotene. all-trans-Phytofluene + Acceptor <=> all-trans-zeta-Carotene + Reduced acceptor (R04787, EC 1.3.99.28, 1.3.99.29, 1.3.99.31). Catalysed by phytoene desaturase: NLX30_20295.
11. all-trans-zeta-Carotene <=> all-trans-Neurosporene. all-trans-zeta-Carotene + Reduced acceptor + Oxygen <=> all-trans-Neurosporene + 2 H2O + Acceptor (R04798, EC 1.3.99.26, 1.3.99.28, 1.3.99.31). Catalysed by phytoene desaturase: NLX30_20295.
12. all-trans-Neurosporene <=> Lycopene. all-trans-Neurosporene + Reduced acceptor + Oxygen <=> Lycopene + Acceptor + 2 H2O (R04800, EC 1.3.99.26, 1.3.99.31). Catalysed by phytoene desaturase: NLX30_20295.

## Pantothenate biosynthesis, valine/L-aspartate => pantothenate (module M00119, complete in this genome)
1. L-Valine <=> 3-Methyl-2-oxobutanoic acid. Reaction R01214 (NLX30_15345), as in step 5 of module M00019.
2. 3-Methyl-2-oxobutanoic acid <=> 2-Dehydropantoate. 5,10-Methylenetetrahydrofolate + 3-Methyl-2-oxobutanoic acid + H2O <=> Tetrahydrofolate + 2-Dehydropantoate (R01226, EC 2.1.2.11). Catalysed by 3-methyl-2-oxobutanoate hydroxymethyltransferase: panB (NLX30_03660), panB (NLX30_20550).
3. 2-Dehydropantoate <=> (R)-Pantoate. (R)-Pantoate + NADP+ <=> 2-Dehydropantoate + NADPH + H+ (R02472, EC 1.1.1.169). Catalysed by 2-dehydropantoate 2-reductase: NLX30_11295, NLX30_14880, NLX30_15095, panE (NLX30_27255).
4. New starting compound: L-Aspartate <=> beta-Alanine. L-Aspartate <=> beta-Alanine + CO2 (R00489, EC 4.1.1.11). Catalysed by aspartate 1-decarboxylase: NLX30_14385.
5. (R)-Pantoate + beta-Alanine <=> Pantothenate. ATP + (R)-Pantoate + beta-Alanine <=> AMP + Diphosphate + Pantothenate (R02473, EC 6.3.2.1). Catalysed by pantoate--beta-alanine ligase: panC (NLX30_14380).

## Leucine biosynthesis, 2-oxoisovalerate => 2-oxoisocaproate (module M00432, complete in this genome)
1. 3-Methyl-2-oxobutanoic acid + Acetyl-CoA <=> alpha-Isopropylmalate. alpha-Isopropylmalate + CoA <=> Acetyl-CoA + 3-Methyl-2-oxobutanoic acid + H2O (R01213, EC 2.3.3.13). Catalysed by 2-isopropylmalate synthase: NLX30_13250, leuA (NLX30_16265), leuA (NLX30_21665).
2. alpha-Isopropylmalate <=> (2R,3S)-3-Isopropylmalate. alpha-Isopropylmalate <=> 2-Isopropylmaleate + H2O (R03968, EC 4.2.1.33). Catalysed by 3-isopropylmalate/(R)-2-methylmalate dehydratase large subunit: leuC (NLX30_33515); 3-isopropylmalate/(R)-2-methylmalate dehydratase small subunit: leuD (NLX30_33505). Then: (2R,3S)-3-Isopropylmalate <=> 2-Isopropylmaleate + H2O (R04001, EC 4.2.1.33). Catalysed by 3-isopropylmalate/(R)-2-methylmalate dehydratase large subunit: leuC; 3-isopropylmalate/(R)-2-methylmalate dehydratase small subunit: leuD.
3. (2R,3S)-3-Isopropylmalate => 4-Methyl-2-oxopentanoate. (2R,3S)-3-Isopropylmalate + NAD+ <=> (2S)-2-Isopropyl-3-oxosuccinate + NADH + H+ (R04426, EC 1.1.1.85). Catalysed by 3-isopropylmalate dehydrogenase: leuB (NLX30_33500). Then: 4-Methyl-2-oxopentanoate + CO2 <=> (2S)-2-Isopropyl-3-oxosuccinate (R01652). Non-enzymatic.

## Pyrrolnitrin biosynthesis, tryptophan => pyrrolnitrin (module M00790, complete in this genome)
1. L-Tryptophan <=> 7-Chloro-L-tryptophan. L-Tryptophan + FADH2 + Cl- + Oxygen + H+ <=> 7-Chloro-L-tryptophan + FAD + 2 H2O (R09570, EC 1.14.19.9). Catalysed by tryptophan 7-halogenase: NLX30_39220.
2. 7-Chloro-L-tryptophan <=> Monodechloroaminopyrrolnitrin. 7-Chloro-L-tryptophan + Oxygen <=> Monodechloroaminopyrrolnitrin + CO2 + 2 H2O (R11105). Catalysed by monodechloroaminopyrrolnitrin synthase: NLX30_39215.
3. Monodechloroaminopyrrolnitrin <=> Aminopyrrolnitrin. Monodechloroaminopyrrolnitrin + FADH2 + Cl- + Oxygen + H+ <=> Aminopyrrolnitrin + FAD + 2 H2O (R11106, EC 1.14.19.-). Catalysed by tetracycline 7-halogenase / FADH2 O2-dependent halogenase: NLX30_39210.
4. Aminopyrrolnitrin <=> Pyrrolnitrin. Aminopyrrolnitrin + 2 NADPH + 2 Oxygen + 2 H+ <=> Pyrrolnitrin + 2 NADP+ + 2 H2O (R11107, EC 1.14.13.-). Catalysed by aminopyrrolnitrin oxygenase: NLX30_39205.

## dTDP-L-Rha biosynthesis, Glc-1P => dTDP-L-Rha (module M00793, complete in this genome)
1. D-Glucose 1-phosphate <=> dTDP-glucose. dTTP + D-Glucose 1-phosphate <=> Diphosphate + dTDP-glucose (R02328, EC 2.7.7.24). Catalysed by glucose-1-phosphate thymidylyltransferase: rfbA (NLX30_04300).
2. dTDP-glucose <=> dTDP-4-oxo-6-deoxy-D-glucose. dTDP-glucose <=> dTDP-4-oxo-6-deoxy-D-glucose + H2O (R06513, EC 4.2.1.46). Catalysed by dTDP-glucose 4,6-dehydratase: rfbB (NLX30_04295).
3. dTDP-4-oxo-6-deoxy-D-glucose <=> dTDP-4-dehydro-beta-L-rhamnose (R06514, EC 5.1.3.13). Catalysed by dTDP-4-dehydrorhamnose 3,5-epimerase: rfbC (NLX30_04305).
4. dTDP-4-dehydro-beta-L-rhamnose <=> dTDP-L-rhamnose. dTDP-L-rhamnose + NADP+ <=> dTDP-4-dehydro-beta-L-rhamnose + NADPH + H+ (R02777, EC 1.1.1.133). Catalysed by dTDP-4-dehydrorhamnose reductase: rfbD (NLX30_04310), NLX30_35280.

## Phenylalanine biosynthesis, chorismate => phenylpyruvate => phenylalanine (module M00024, complete in this genome)
1. Chorismate <=> Prephenate (R01715, EC 5.4.99.5). Catalysed by chorismate mutase: NLX30_04995; chorismate mutase / prephenate dehydratase: pheA (NLX30_05310), pheA (NLX30_26780).
2. Prephenate <=> Phenylpyruvate. Prephenate <=> Phenylpyruvate + H2O + CO2 (R01373, EC 4.2.1.51, 4.2.1.91). Catalysed by cyclohexadienyl dehydratase: NLX30_00545; chorismate mutase / prephenate dehydratase: pheA.
3. Phenylpyruvate <=> L-Phenylalanine. L-Phenylalanine + 2-Oxoglutarate <=> Phenylpyruvate + L-Glutamate (R00694, EC 2.6.1.57, 2.6.1.9). Catalysed by histidinol-phosphate aminotransferase: hisC, NLX30_35820; aromatic-amino-acid transaminase: NLX30_12980, NLX30_31165.

## Photorespiration (module M00532, partly present)
1. D-Ribulose 1,5-bisphosphate <=> 2-Phosphoglycolate + 3-Phospho-D-glycerate. Reaction R03140. No gene is listed for this step.
2. 2-Phosphoglycolate <=> Glycolate. 2-Phosphoglycolate + H2O <=> Glycolate + Orthophosphate (R01334, EC 3.1.3.18). Catalysed by phosphoglycolate phosphatase: NLX30_02510, NLX30_05670, NLX30_26990, NLX30_27630.
3. Glycolate + Oxygen <=> Glyoxylate + Hydrogen peroxide (R00475, EC 1.1.3.15). Catalysed by glycolate dehydrogenase FAD-linked subunit: NLX30_03545, glcD (NLX30_23035); glycolate dehydrogenase FAD-binding subunit: glcE (NLX30_03540), glcE (NLX30_23030); glycolate dehydrogenase iron-sulfur subunit: glcF (NLX30_03535), glcF (NLX30_23025).
4. Hydrogen peroxide <=> Oxygen. 2 Hydrogen peroxide <=> Oxygen + 2 H2O (R00009, EC 1.11.1.6). Catalysed by catalase: NLX30_00080, NLX30_33800.
5. From the product of step 3: Glyoxylate + L-Glutamate <=> 2-Oxoglutarate + Glycine. Glycine + 2-Oxoglutarate <=> Glyoxylate + L-Glutamate (R00372, EC 2.6.1.44, 2.6.1.-). Catalysed by alanine-glyoxylate transaminase / serine-glyoxylate transaminase / serine-pyruvate transaminase: NLX30_21990; 2-aminoadipate transaminase: NLX30_13705, NLX30_20290.
* Alternative to step 5: Glyoxylate => Glycine. L-Alanine + Glyoxylate <=> Pyruvate + Glycine (R00369, EC 2.6.1.44, 2.6.1.-). Catalysed by alanine-glyoxylate transaminase / serine-glyoxylate transaminase / serine-pyruvate transaminase: NLX30_21990; 2-aminoadipate transaminase: NLX30_13705, NLX30_20290.
6. Glycine <=> L-Serine. 5,10-Methylenetetrahydrofolate + Glycine + H2O <=> Tetrahydrofolate + L-Serine (R00945, EC 2.1.2.1). Catalysed by glycine hydroxymethyltransferase: NLX30_03930, NLX30_20705, NLX30_25595.
7. L-Serine + Glyoxylate <=> Hydroxypyruvate + Glycine (R00588, EC 2.6.1.45). Catalysed by alanine-glyoxylate transaminase / serine-glyoxylate transaminase / serine-pyruvate transaminase: NLX30_21990.
8. Hydroxypyruvate <=> D-Glycerate. D-Glycerate + NAD+ <=> Hydroxypyruvate + NADH + H+ (R01388, EC 1.1.1.29, 1.1.1.81). Catalysed by glycerate dehydrogenase: NLX30_09815; glyoxylate/hydroxypyruvate/2-ketogluconate reductase: NLX30_05625, NLX30_10195; glyoxylate/hydroxypyruvate reductase: NLX30_17035. Alternatively: D-Glycerate + NADP+ <=> Hydroxypyruvate + NADPH + H+ (R01392, EC 1.1.1.79, 1.1.1.81). Catalysed by glyoxylate/hydroxypyruvate/2-ketogluconate reductase: NLX30_05625, NLX30_10195; glyoxylate/hydroxypyruvate reductase: NLX30_17035.
9. D-Glycerate <=> 3-Phospho-D-glycerate. Reaction R01514. No gene is listed for this step.
10. From the product of step 7: Glycine <=> Ammonia. Glycine + Tetrahydrofolate + NAD+ <=> 5,10-Methylenetetrahydrofolate + Ammonia + CO2 + NADH + H+ (R01221, EC 1.4.1.27). Catalysed by glycine cleavage system P protein (glycine dehydrogenase): gcvP (NLX30_00705); dihydrolipoyl dehydrogenase: lpdA (NLX30_06380), lpdA (NLX30_08095), lpdA (NLX30_12480), lpdA (NLX30_28700); glycine cleavage system T protein (aminomethyltransferase): gcvT (NLX30_00715); glycine cleavage system H protein: gcvH (NLX30_00710).

## C5 isoprenoid biosynthesis, non-mevalonate pathway (module M00096, partly present)
1. D-Glyceraldehyde 3-phosphate + Pyruvate <=> 1-Deoxy-D-xylulose 5-phosphate. Pyruvate + D-Glyceraldehyde 3-phosphate <=> 1-Deoxy-D-xylulose 5-phosphate + CO2 (R05636, EC 2.2.1.7). Catalysed by 1-deoxy-D-xylulose-5-phosphate synthase: dxs (NLX30_33915).
2. 1-Deoxy-D-xylulose 5-phosphate <=> 2-C-Methyl-D-erythritol 4-phosphate. 2-C-Methyl-D-erythritol 4-phosphate + NADP+ <=> 1-Deoxy-D-xylulose 5-phosphate + NADPH + H+ (R05688, EC 1.1.1.267). Catalysed by 1-deoxy-D-xylulose-5-phosphate reductoisomerase: NLX30_11740.
